One subsystem of DL (cumbof/muODE), a genome-scale metabolic model of an organism or community that the file does not name: 3 reactions and 4 genes.

reaction | equation | compartment | EC | gene rule | PMID
ATP:D-tagatose-6-phosphate 1-phosphotransferase | ATP + D-Tagatose 6-phosphate → H+ + ADP + D-Tagatose 1,6-biphosphate | cytosol | 2.7.1.11 | CP102280_1_240 or CP102280_1_75 | -
Lactose 6-phosphate 6-phosphogalactohydrolase | H2O + Lactose-6-phosphate → beta-D-Glucose + 6-Phospho-D-galactose | cytosol | 3.2.1.85 | CP102280_1_2672 or CP102280_1_721 | -
6-phospho-beta-galactosidase | H2O + Lactose-6-phosphate → D-Glucose + 6-Phospho-D-galactose | cytosol | 3.2.1.85 | CP102280_1_2672 or CP102280_1_721 | -

Genes: CP102280_1_240, CP102280_1_75, CP102280_1_2672, CP102280_1_721

Subsystem: lactose and galactose degradation I